One subsystem of 246787.511 (emmamglass/ProbioticsAndWomensHealth), a genome-scale metabolic model of Bacteroides cellulosilyticus: 6 reactions and 8 genes.
The model file names no subsystems; reactions are grouped by the subsystem or pathway that their identifiers have in BiGG, VMH, KEGG or MetaCyc, so a group may be only a fragment of its pathway.
Gene identifiers with a prefix, such as pet:PEIBARAKI_5624, appear to be sequence matches in KEGG and can belong to other species.

1. D-Chiro-Inositol:Nad+ Oxidoreductase, EC 1.1.1.18, 1.1.1.369
   (+)-chiro-inositol + NAD ⇌ (2R,3R,4S,5S,6R)-2,3,4,5,6-pentahydroxycyclohexanone + NADH + H+  (cytosol)
   Genes: pet:PEIBARAKI_5624 or lrs:PX52LOC_06607 or gim:F1728_28710

2. scyllo-inositol:NADP+ oxidoreductase, EC 1.1.1.-, 1.1.1.371
   scyllo-Inositol + NADP ⇌ NADPH + H+ + 2-Inosose  (cytosol)
   Genes: btc:CT43_CH3543 or bcel:BcellWH2_01856

3. Scyllo-Inositol:Nad+ Oxidoreductase, EC 1.1.1.-, 1.1.1.370
   scyllo-Inositol + NAD ⇌ NADH + H+ + 2-Inosose  (cytosol)
   Genes: psac:PSM36_1243

4. Inositol-1,3,4,5-Tetrakisphosphate 3-Phosphatase, EC 3.1.3.62
   Inositol 1,3,4,5-tetrakisphosphate + H2O ⇌ Ins(1,4,5)P3 + Phosphate  (cytosol)
   Genes: fmo:C4N19_07540

5. 1D-myo-Inositol 1-phosphate phosphohydrolase, EC 3.1.3.25
   Inositol 1-phosphate + H2O → Phosphate + L-Inositol  (cytosol)
   Genes: bcel:BcellWH2_03225

6. 1D-myo-Inositol 4-phosphate phosphohydrolase, EC 3.1.3.25
   Inositol 4-phosphate + H2O → Phosphate + L-Inositol  (cytosol)
   Genes: bcel:BcellWH2_03225

Genes: pet:PEIBARAKI_5624, lrs:PX52LOC_06607, gim:F1728_28710, btc:CT43_CH3543, bcel:BcellWH2_01856, fmo:C4N19_07540, psac:PSM36_1243, bcel:BcellWH2_03225

Subsystem: Inositol phosphate metabolism